One subsystem of AGORA2 Helicobacter pylori GAM103Bi, a genome-scale metabolic model of Helicobacter pylori GAM103Bi, version 2.01: 8 reactions and 6 genes.
Reactions are grouped by the subsystem they have in other AGORA2 strains.

1. (5-Glutamyl)-peptide:amino-acid 5-glutamyltransferase, EC 2.3.2.2
   L-3-Cyanoalanine + L-glutamate + H+ ⇌ gamma-Glutamyl-beta-cyanoalanine + H2O  (cytoplasm)
   Genes: HMPREF1393_RS07835

2. (5-Glutamyl)-peptide:amino-acid 5-glutamyltransferase, EC 2.3.2.2
   L-3-Cyanoalanine + L-glutamate + 2 H+ → gamma-Glutamyl-3-aminopropiononitrile + CO2 + H2O  (cytoplasm)
   Genes: HMPREF1393_RS07835

3. Alanyl Aminopeptidase (Cys-Gly), EC 3.4.11.1, 3.4.11.2, 3.4.11.23, 3.4.13.-, 3.4.13.18
   L-cysteinylglycine + H2O → L-cysteine + Glycine  (cytoplasm)
   Genes: HMPREF1393_RS05675 or WP_001926166.1 or HMPREF1393_RS05445

4. Gamma-Glutamylcysteine Synthetase, EC 6.3.2.2
   ATP + L-cysteine + L-glutamate → ADP + gamma-L-Glutamyl-L-cysteine + H+ + phosphate  (cytoplasm)

5. Glutathione Synthetase, EC 6.3.2.3
   ATP + gamma-L-Glutamyl-L-cysteine + Glycine → ADP + Reduced glutathione + H+ + phosphate  (cytoplasm)

6. Glutathione:poly(4-glutamyl-cysteinyl)glycine 4-glutamylcysteinyltransferase
   (gamma-Glutamylcysteine)n-glycine + Reduced glutathione ⇌ [Glu(-Cys)]n+1-Gly + Glycine  (cytoplasm)
   Genes: WP_001926464.1

7. Gamma-glutamyltransferase, EC 2.3.2.2
   L-cysteinylglycine + L-glutamate → Reduced glutathione + H2O  (cytoplasm)
   Genes: HMPREF1393_RS07835

8. trypanothione:hydroperoxide oxidoreductase
   N1,N8-Bis(glutathionyl)spermidine + Hydroperoxide ⇌ H2O + ROH + Trypanothione disulfide  (cytoplasm)
   Genes: WP_001926915.1

Subsystem: Glutathione metabolism